One subsystem of I46 (AGStecher/OMM12-Resource), a genome-scale metabolic model of [Clostridium] innocuum: 7 reactions and 1 gene.

- Citrate <-> Isocitrate in the cytosol. citrate hydroxymutase (EC 4.2.1.3, 4.2.1.4), encoded by QQR25663_1.
- Isocitrate <-> H2O + cis-Aconitate in the cytosol. isocitrate hydro-lyase (cis-aconitate-forming) (EC 4.2.1.3, 4.2.1.4), encoded by QQR25663_1.
- Citrate <-> H2O + cis-Aconitate in the cytosol. citrate hydro-lyase (cis-aconitate-forming) (EC 4.2.1.3, 4.2.1.4), encoded by QQR25663_1.
- D-threo-Isocitric acid <-> H2O + cis-Aconitate in the cytosol. isocitrate hydro-lyase (cis-aconitate-forming) (EC 4.2.1.3, 4.2.1.4), encoded by QQR25663_1.
- D-erythro-Isocitric acid <-> H2O + cis-Aconitate in the cytosol. isocitrate hydro-lyase (cis-aconitate-forming) (EC 4.2.1.3, 4.2.1.4), encoded by QQR25663_1.
- Citrate <-> D-threo-Isocitric acid in the cytosol. citrate hydroxymutase (EC 4.2.1.3, 4.2.1.4), encoded by QQR25663_1.
- Citrate <-> D-erythro-Isocitric acid in the cytosol. citrate hydroxymutase (EC 4.2.1.3, 4.2.1.4), encoded by QQR25663_1.

Subsystem: glyoxylate cycle